GCA_000297775.1 (dienerlab/2026_strain_course): heterolactic fermentation
Organism: an organism or community that the file does not name
14 reactions and 9 genes.

1. 2-phospho-D-glycerate hydro-lyase (phosphoenolpyruvate-forming), EC 4.2.1.11
   2-Phospho-D-glycerate <=> H2O + Phosphoenolpyruvate  (cytosol)
   Genes: JH815517_1_87

2. (S)-Lactate:NAD+ oxidoreductase, EC 1.1.1.27
   NAD + L-Lactate <=> H+ + NADH + Pyruvate  (cytosol)
   Genes: JH815513_1_413

3. D-glucose-6-phosphate aldose-ketose-isomerase, EC 5.3.1.9
   D-glucose-6-phosphate <=> D-fructose-6-phosphate  (cytosol)
   Genes: JH815514_1_108

4. beta-D-Glucose 6-phosphate ketol-isomerase, EC 5.3.1.9
   beta-D-Glucose 6-phosphate <=> D-fructose-6-phosphate  (cytosol)
   Genes: JH815514_1_108

5. Glycerol:NAD+ oxidoreductase, EC 1.1.1.21
   NAD + Glycerol <=> H+ + NADH + D-Glyceraldehyde  (cytosol)
   Genes: JH815515_1_264 or JH815519_1_165

6. D-Glyceraldehyde-3-phosphate:NAD+ oxidoreductase(phosphorylating), EC 1.2.1.12
   Phosphate + NAD + Glyceraldehyde3-phosphate <=> H+ + NADH + 1,3-Bisphospho-D-glycerate  (cytosol)
   Genes: JH815518_1_97

7. ATP:3-phospho-D-glycerate 1-phosphotransferase, EC 2.7.2.3
   ATP + 3-Phosphoglycerate <=> ADP + 1,3-Bisphospho-D-glycerate  (cytosol)
   Genes: JH815518_1_98

8. 2-Phospho-D-glycerate 2,3-phosphomutase, EC 5.4.2.12
   2-Phospho-D-glycerate <=> 3-Phosphoglycerate  (cytosol)
   Genes: JH815516_1_181

9. D-Ribulose-5-phosphate 3-epimerase, EC 5.1.3.1
   D-Ribulose5-phosphate <=> D-Xylulose5-phosphate  (cytosol)
   Genes: JH815514_1_395

10. alpha-D-Glucose 6-phosphate ketol-isomerase, EC 5.3.1.9
   D-glucose-6-phosphate <=> beta-D-Glucose 6-phosphate  (cytosol)
   Genes: JH815514_1_108

11. 3-Mercaptolactate:NAD+ oxidoreductase, EC 1.1.1.27
   NAD + 3-Mercaptolactate <=> H+ + NADH + Mercaptopyruvate  (cytosol)
   Genes: JH815513_1_413

12. 3-Phospho-D-erythronate hydro-lyase, EC 4.2.1.11
   3-Phospho-D-erythronate <=> H2O + Phosphoenol-4-deoxy-3-tetrulosonate  (cytosol)
   Genes: JH815517_1_87

13. alpha-D-Glucose 6-phosphate ketol-isomerase, EC 5.3.1.9
   6-O-phosphonato-alpha-D-glucopyranose <=> 6-O-phosphonato-beta-D-fructofuranose  (cytosol)
   Genes: JH815514_1_108

14. Ribulose Phosphate 3 Epimerase, EC 5.1.3.1
   L-ribulose-5-phosphate <=> L-Xylulose 5-phosphate  (cytosol)
   Genes: JH815514_1_395